De Novo Triacylglycerol Biosynthesis TG(22:0/18:2(9Z,12Z)/16:1(9Z)) (PW135861)

Organism: Mus musculus
Category: Metabolic
Propagated by homology from PW020686

Summary:
A triglyceride (TG, triacylglycerol, TAG, or triacylglyceride) is an ester derived from glycerol and three fatty acids. Triglycerides are the main constituents of body fat in humans and other animals, as well as vegetable fat. They are also present in the blood to enable the bidirectional transference of adipose fat and blood glucose from the liver, and are a major component of human skin oils. (Wikipedia) De novo biosynthesis of triglycerides is also known as the phosphatidic acid pathway, and it is mainly associated with the liver and adipose tissue. All membrane-localized enzymes are coloured dark green in the image. First, dihydroxyacetone phosphate (or glycerone phosphate) from glycolysis is used by the cytosolic enzyme glycerol-3-phosphate dehydrogenase [NAD(+)] to synthesize sn-glycerol 3-phosphate. Second, the mitochondrial outer membrane enzyme glycerol-3-phosphate acyltransferase esterifies an acyl-group to the sn-1 position of sn-glycerol 3-phosphate to form 1-acyl-sn-glycerol 3-phosphate (lysophosphatidic acid or LPA). The next three steps are localized to the endoplasmic reticulum membrane. The enzyme 1-acyl-sn-glycerol-3-phosphate acyltransferase converts LPA into phosphatidic acid (1,2-diacyl-sn-glycerol 3-phosphate) by esterifying an acyl-group to the sn-2 position of the glycerol backbone. Next, magnesium-dependent phosphatidate phosphatase catalyzes the conversion of phosphatidic acid into diacylglycerol. Last, the enzyme diacylglycerol O-acyltransferase synthesizes triacylglycerol from diacylglycerol and a fatty acyl-CoA.

Proteins:
Glycerol-3-phosphate dehydrogenase [NAD(+)], cytoplasmic (Gpd1, P13707)

Metabolites:
Coenzyme A; DG(22:0/18:2(9Z,12Z)/0:0); Dihydroxyacetone phosphate; Docosanoyl-CoA; Glycerol 3-phosphate; Hydrogen Ion; Linoleoyl-CoA; LysoPA(22:0/0:0); NAD; NADH; PA(22:0/18:2(9Z,12Z)); Palmitoleyl-CoA; Phosphate; TG(22:0/18:2(9Z,12Z)/16:1(9Z)); Water

Reactions among these elements:
1. Dihydroxyacetone phosphate + NADH => Glycerol 3-phosphate + NAD; catalysed by Glycerol-3-phosphate dehydrogenase [NAD(+)], cytoplasmic (Gpd1)
2. Docosanoyl-CoA + Glycerol 3-phosphate => Coenzyme A + LysoPA(22:0/0:0); catalysed by Glycerol-3-phosphate acyltransferase (Gpam)
3. LysoPA(22:0/0:0) + Linoleoyl-CoA => Coenzyme A + PA(22:0/18:2(9Z,12Z)); catalysed by 1-Acyl-sn-glycerol-3-phosphate acyltransferase
4. PA(22:0/18:2(9Z,12Z)) + Water => DG(22:0/18:2(9Z,12Z)/0:0) + Phosphate; catalysed by Phosphatidate phosphatase
5. DG(22:0/18:2(9Z,12Z)/0:0) + Palmitoleyl-CoA => TG(22:0/18:2(9Z,12Z)/16:1(9Z)) + Coenzyme A; catalysed by Diacylglycerol O-acyltransferase